Pathway: Metabolic pathways - Panthera tigris altaica (Amur tiger) (part 8 of 14)
KEGG pathway ptg01100
Organism: Panthera tigris altaica (Amur tiger) (Eukaryotes > Animals > Mammals > Carnivora)
Genes are placed on KEGG's reference pathway by orthology. The organism may not use every step.

[Further reactions]
- Glyoxylate <=> Glycolate. Glycolate + NADP+ <=> Glyoxylate + NADPH + H+ (R00465, EC 1.1.1.79). Catalysed by glyoxylate/hydroxypyruvate reductase: GRHPR.
- Glyoxylate <=> (4R)-4-Hydroxy-2-oxoglutarate. (4R)-4-Hydroxy-2-oxoglutarate <=> Pyruvate + Glyoxylate (R00471, EC 4.1.3.16). Catalysed by 4-hydroxy-2-oxoglutarate aldolase: HOGA1 (102965487).
- (4R)-4-Hydroxy-2-oxoglutarate <=> L-erythro-4-Hydroxyglutamate. L-erythro-4-Hydroxyglutamate + 2-Oxoglutarate <=> (4R)-4-Hydroxy-2-oxoglutarate + L-Glutamate (R05052, EC 2.6.1.1). Catalysed by aspartate aminotransferase, cytoplasmic: GOT1L1, GOT1; aspartate aminotransferase, mitochondrial: GOT2.
- L-erythro-4-Hydroxyglutamate <=> L-1-Pyrroline-3-hydroxy-5-carboxylate. L-1-Pyrroline-3-hydroxy-5-carboxylate + NAD+ + 2 H2O <=> L-erythro-4-Hydroxyglutamate + NADH + H+ (R04444, EC 1.2.1.88). Catalysed by 1-pyrroline-5-carboxylate dehydrogenase: ALDH4A1.
- L-erythro-4-Hydroxyglutamate <=> L-1-Pyrroline-3-hydroxy-5-carboxylate. L-1-Pyrroline-3-hydroxy-5-carboxylate + NADP+ + 2 H2O <=> L-erythro-4-Hydroxyglutamate + NADPH + H+ (R04445, EC 1.2.1.88). Catalysed by 1-pyrroline-5-carboxylate dehydrogenase: ALDH4A1.
- L-erythro-4-Hydroxyglutamate <=> L-4-Hydroxyglutamate semialdehyde. L-erythro-4-Hydroxyglutamate + NADH + H+ <=> L-4-Hydroxyglutamate semialdehyde + NAD+ + H2O (R05051, EC 1.2.1.88). Catalysed by 1-pyrroline-5-carboxylate dehydrogenase: ALDH4A1.
- L-Serine + Glyoxylate <=> Glycine + Hydroxypyruvate. L-Serine + Pyruvate <=> Hydroxypyruvate + L-Alanine (R00585, EC 2.6.1.51). Catalysed by alanine-glyoxylate transaminase / serine-glyoxylate transaminase / serine-pyruvate transaminase: AGXT.
- Pyridoxine <=> Pyridoxine phosphate. ATP + Pyridoxine <=> ADP + Pyridoxine phosphate (R01909, EC 2.7.1.35). Catalysed by pyridoxine kinase: PDXK (102967917).
- Pyridoxine <=> Pyridoxine phosphate. Pyridoxine + Orthophosphate <=> Pyridoxine phosphate + H2O (R01911, EC 3.1.3.74). Catalysed by pyridoxal phosphatase: PDXP (102959923); pyridoxal phosphate phosphatase PHOSPHO2: PHOSPHO2 (102967832).
- Hydroxypyruvate <=> 2-Hydroxy-3-oxopropanoate (R01394, EC 5.3.1.22). Catalysed by hydroxypyruvate isomerase: HYI (102968342).
- Glycine <=> L-2-Amino-3-oxobutanoic acid. Acetyl-CoA + Glycine <=> CoA + L-2-Amino-3-oxobutanoic acid (R00371, EC 2.3.1.29). Catalysed by glycine C-acetyltransferase: GCAT (102969935).
- Glycine <=> L-Threonine. L-Threonine <=> Glycine + Acetaldehyde (R00751, EC 4.1.2.48). Catalysed by threonine aldolase: 102951123.
- L-Threonine <=> L-2-Amino-3-oxobutanoic acid. L-Threonine + NAD+ <=> L-2-Amino-3-oxobutanoic acid + NADH + H+ (R01465, EC 1.1.1.103). Catalysed by threonine 3-dehydrogenase: 102967009.
- L-Aspartate <=> N-Acetyl-L-aspartate. N-Acetyl-L-aspartate + H2O <=> Acetate + L-Aspartate (R00488, EC 3.5.1.15). Catalysed by aspartoacylase: ASPA (102958701).
- D-Aspartate <=> Oxaloacetate. D-Aspartate + H2O + Oxygen <=> Oxaloacetate + Ammonia + Hydrogen peroxide (R00359, EC 1.4.3.1). Catalysed by D-aspartate oxidase: DDO (102959001).
- Acetate <=> Acetyl-CoA. Acetyl-CoA + H2O <=> CoA + Acetate (R00227, EC 3.1.2.1). Catalysed by acetyl-CoA hydrolase: ACOT12 (102960516).
- Acetate <=> Acetyl adenylate. ATP + Acetate <=> Diphosphate + Acetyl adenylate (R00316, EC 6.2.1.1). Catalysed by acetyl-CoA synthetase: ACSS1, ACSS2.
- Acetyl adenylate <=> Acetyl-CoA. Acetyl adenylate + CoA <=> AMP + Acetyl-CoA (R00236, EC 6.2.1.1). Catalysed by acetyl-CoA synthetase: ACSS1, ACSS2.
- Acetaldehyde <=> Acetate. Acetaldehyde + NAD+ + H2O <=> Acetate + NADH + H+ (R00710, EC 1.2.1.3). Catalysed by aldehyde dehydrogenase (NAD+): ALDH16A1, ALDH1B1, ALDH2, ALDH3A2; aldehyde dehydrogenase family 9 member A1: ALDH9A1; aldehyde dehydrogenase family 7 member A1: ALDH7A1.
- Acetaldehyde <=> Acetate. Acetaldehyde + NADP+ + H2O <=> Acetate + NADPH + H+ (R00711, EC 1.2.1.5). Catalysed by aldehyde dehydrogenase (NAD(P)+): ALDH3A1, ALDH3B2, ALDH3B1.
- Pyruvate <=> (R)-Lactate. (R)-Lactate + 2 Ferricytochrome c <=> Pyruvate + 2 Ferrocytochrome c + 2 H+ (R00197, EC 1.1.2.4). Catalysed by D-lactate dehydrogenase (cytochrome): LDHD (102962815).
- Acetyl phosphate <=> Acetate. Acetyl phosphate + H2O <=> Acetate + Orthophosphate (R00317, EC 3.6.1.7). Catalysed by acylphosphatase: ACYP1 (102953756), ACYP2 (102966204).
- Pyruvate <=> Acetyl-CoA. Pyruvate + CoA + NAD+ <=> Acetyl-CoA + CO2 + NADH + H+ (R00209, EC 1.2.1.104). Catalysed by pyruvate dehydrogenase E1 component subunit alpha: PDHA1 (102963682), PDHA2 (102968217); pyruvate dehydrogenase E1 component subunit beta: PDHB (102949119); dihydrolipoyl dehydrogenase: DLD; pyruvate dehydrogenase E2 component (dihydrolipoyllysine-residue acetyltransferase): DLAT (102955065).
- Pyruvate <=> (S)-Lactate. (S)-Lactate + NAD+ <=> Pyruvate + NADH + H+ (R00703, EC 1.1.1.27). Catalysed by L-lactate dehydrogenase: 102954028, LDHAL6B (102957287), LDHB (102965110), LDHA (102971970), LDHC (102972832).
- Pyruvate <=> L-Cysteine. L-Cysteine + H2O <=> Hydrogen sulfide + Pyruvate + Ammonia (R00782, EC 4.4.1.1, 4.4.1.13). Catalysed by kynurenine---oxoglutarate transaminase / cysteine-S-conjugate beta-lyase / glutamine---phenylpyruvate transaminase: KYAT1, KYAT3; cystathionine gamma-lyase: CTH.
- L-Cystine <=> Thiocysteine. L-Cystine + H2O <=> Pyruvate + Ammonia + Thiocysteine (R02408, EC 4.4.1.1, 4.4.1.13). Catalysed by kynurenine---oxoglutarate transaminase / cysteine-S-conjugate beta-lyase / glutamine---phenylpyruvate transaminase: KYAT1, KYAT3; cystathionine gamma-lyase: CTH.
- L-Cysteate <=> 3-Sulfopyruvate. L-Cysteate + 2-Oxoglutarate <=> 3-Sulfopyruvate + L-Glutamate (R02433, EC 2.6.1.1). Catalysed by aspartate aminotransferase, cytoplasmic: GOT1L1, GOT1; aspartate aminotransferase, mitochondrial: GOT2.
- Pyruvate <=> Mercaptopyruvate. Mercaptopyruvate + Thioredoxin <=> Hydrogen sulfide + Pyruvate + Thioredoxin disulfide (R03105, EC 2.8.1.2). Catalysed by thiosulfate/3-mercaptopyruvate sulfurtransferase: TST (102965667).
- Mercaptopyruvate <=> L-Cysteine. L-Cysteine + 2-Oxoglutarate <=> Mercaptopyruvate + L-Glutamate (R00895, EC 2.6.1.3). Catalysed by cysteine transaminase: CISD1 (102958777).
- 3-Sulfinylpyruvate <=> 3-Sulfino-L-alanine. 3-Sulfino-L-alanine + 2-Oxoglutarate <=> 3-Sulfinylpyruvate + L-Glutamate (R02619, EC 2.6.1.1). Catalysed by aspartate aminotransferase, cytoplasmic: GOT1L1, GOT1; aspartate aminotransferase, mitochondrial: GOT2.
- 3-Sulfino-L-alanine <=> L-Cysteine. L-Cysteine + Oxygen <=> 3-Sulfino-L-alanine (R00893, EC 1.13.11.20). Catalysed by cysteine dioxygenase: CDO1 (102953118).
- L-Cysteine + [Enzyme]-cysteine <=> [Enzyme]-S-sulfanylcysteine. [Enzyme]-cysteine + L-Cysteine <=> [Enzyme]-S-sulfanylcysteine + L-Alanine (R07460, EC 2.8.1.7). Catalysed by cysteine desulfurase: NFS1 (102967252).
- 3-Sulfino-L-alanine <=> Hypotaurine. 3-Sulfino-L-alanine <=> Hypotaurine + CO2 (R02466, EC 4.1.1.15, 4.1.1.29). Catalysed by glutamate decarboxylase: GAD2, 102958633, GAD1; sulfinoalanine decarboxylase / aspartate 1-decarboxylase: CSAD, GADL1.
- Taurine <=> L-Cysteate. L-Cysteate <=> Taurine + CO2 (R01682, EC 4.1.1.15, 4.1.1.29). Catalysed by glutamate decarboxylase: GAD2, 102958633, GAD1; sulfinoalanine decarboxylase / aspartate 1-decarboxylase: CSAD, GADL1.
- Hypotaurine <=> Taurine. Hypotaurine + NADPH + H+ + Oxygen <=> Taurine + NADP+ + H2O (R12959, EC 1.8.1.-). Catalysed by dimethylaniline monooxygenase (N-oxide forming) / hypotaurine monooxygenase: 102951929, FMO5 (102967065), 102968491, FMO2 (102968984), FMO1 (102969866), FMO4 (102970152), FMO3 (102971622).
- Mercaptopyruvate <=> L-Cysteine. L-Cysteine + 2-Oxoglutarate <=> Mercaptopyruvate + Glutamate (R00896, EC 2.6.1.1). Catalysed by aspartate aminotransferase, cytoplasmic: GOT1L1, GOT1; aspartate aminotransferase, mitochondrial: GOT2.
- Phosphoenolpyruvate <=> Pyruvate. Nucleoside triphosphate + Pyruvate <=> NDP + Phosphoenolpyruvate (R02320, EC 2.7.1.40). Catalysed by pyruvate kinase: PKM; pyruvate kinase isozymes R/L: PKLR.
- Oxaloacetate <=> L-Aspartate. L-Aspartate + H2O + Oxygen <=> Oxaloacetate + Ammonia + Hydrogen peroxide (R00357, EC 1.4.3.2). Catalysed by L-amino-acid oxidase: IL4I1, 107179172.
- 2-Oxoglutarate <=> Succinyl-CoA. 2-Oxoglutarate + CoA + NAD+ <=> Succinyl-CoA + CO2 + NADH + H+ (R08549, EC 1.2.1.105). Catalysed by 2-oxoglutarate dehydrogenase E1 component: OGDHL, OGDH; dihydrolipoyl dehydrogenase: DLD; 2-oxoglutarate dehydrogenase E2 component (dihydrolipoamide succinyltransferase): DLST.
- D-Glutamate <=> D-Glutamine. D-Glutamine + H2O <=> D-Glutamate + Ammonia (R01579, EC 3.5.1.2). Catalysed by glutaminase: GLS, GLS2.
- D-Glutamate <=> 5-Oxo-D-proline. D-Glutamate <=> 5-Oxo-D-proline + H2O (R01583, EC 4.2.1.48). Catalysed by D-glutamate cyclase: 102949759.
- trans,trans-Farnesyl diphosphate <=> Squalene. 2 trans,trans-Farnesyl diphosphate + NADPH + H+ <=> Squalene + 2 Diphosphate + NADP+ (R06223, EC 2.5.1.21). Catalysed by farnesyl-diphosphate farnesyltransferase: FDFT1.
- Lanosterol <=> 4,4-Dimethyl-5alpha-cholesta-8,14,24-trien-3beta-ol. Lanosterol + 6 Reduced ferredoxin + 6 H+ + 3 Oxygen <=> 4,4-Dimethyl-5alpha-cholesta-8,14,24-trien-3beta-ol + Formate + 6 Oxidized ferredoxin + 4 H2O (R12323, EC 1.14.15.36). Catalysed by sterol 14alpha-demethylase: 102954144.
- Zymosterol <=> 5alpha-Cholesta-7,24-dien-3beta-ol (R04804, EC 5.3.3.5). Catalysed by cholestenol Delta-isomerase: EBP.
- Desmosterol <=> Cholesterol. Cholesterol + NADP+ <=> Desmosterol + H+ + NADPH (R01457, EC 1.3.1.72). Catalysed by Delta24-sterol reductase: DHCR24.
- 7-Dehydrodesmosterol <=> 7-Dehydrocholesterol. 7-Dehydrodesmosterol + NADPH + H+ <=> 7-Dehydrocholesterol + NADP+ (R07507, EC 1.3.1.72). Catalysed by Delta24-sterol reductase: DHCR24.
- Lathosterol <=> 5alpha-Cholesta-7,24-dien-3beta-ol. Lathosterol + NADP+ <=> 5alpha-Cholesta-7,24-dien-3beta-ol + NADPH + H+ (R05703, EC 1.3.1.72). Catalysed by Delta24-sterol reductase: DHCR24.
- 2-Methylpropanoyl-CoA <=> 2-Methylprop-2-enoyl-CoA. 2-Methylpropanoyl-CoA + Acceptor <=> 2-Methylprop-2-enoyl-CoA + Reduced acceptor (R02661, EC 1.3.8.1, 1.3.8.5, 1.3.8.7, 1.3.99.-). Catalysed by butyryl-CoA dehydrogenase: ACADS; acyl-CoA dehydrogenase: ACADM; short-chain 2-methylacyl-CoA dehydrogenase: ACADSB; isobutyryl-CoA dehydrogenase: ACAD8 (102957788).
- 2-Methylprop-2-enoyl-CoA <=> (S)-3-Hydroxyisobutyryl-CoA. 2-Methylprop-2-enoyl-CoA + H2O <=> (S)-3-Hydroxyisobutyryl-CoA (R04224, EC 4.2.1.17). Catalysed by enoyl-CoA hydratase: ECHS1; enoyl-CoA hydratase / 3-hydroxyacyl-CoA dehydrogenase / 3,2-trans-enoyl-CoA isomerase: EHHADH; enoyl-CoA hydratase / long-chain 3-hydroxyacyl-CoA dehydrogenase: HADHA.
- (S)-3-Hydroxyisobutyryl-CoA <=> (S)-3-Hydroxyisobutyrate. (S)-3-Hydroxyisobutyryl-CoA + H2O <=> CoA + (S)-3-Hydroxyisobutyrate (R05064, EC 3.1.2.4). Catalysed by 3-hydroxyisobutyryl-CoA hydrolase: HIBCH.
- (S)-3-Hydroxyisobutyrate <=> (S)-Methylmalonate semialdehyde. (S)-3-Hydroxyisobutyrate + NAD+ <=> (S)-Methylmalonate semialdehyde + NADH + H+ (R05066, EC 1.1.1.31). Catalysed by 3-hydroxyisobutyrate dehydrogenase: HIBADH (102956524).
- (S)-Methylmalonate semialdehyde <=> Propanoyl-CoA. (S)-Methylmalonate semialdehyde + CoA + NAD+ <=> Propanoyl-CoA + CO2 + NADH + H+ (R00935, EC 1.2.1.27). Catalysed by malonate-semialdehyde dehydrogenase (acetylating) / methylmalonate-semialdehyde dehydrogenase: ALDH6A1.
- (S)-Methylmalonate semialdehyde <=> Methylmalonate. (S)-Methylmalonate semialdehyde + NAD+ + H2O <=> Methylmalonate + NADH + H+ (R03869, EC 1.2.1.3). Catalysed by aldehyde dehydrogenase (NAD+): ALDH16A1, ALDH1B1, ALDH2, ALDH3A2; aldehyde dehydrogenase family 9 member A1: ALDH9A1; aldehyde dehydrogenase family 7 member A1: ALDH7A1.
- (S)-Methylmalonate semialdehyde <=> Methylmalonate. Methylmalonate + Hydrogen peroxide <=> (S)-Methylmalonate semialdehyde + Oxygen + H2O (R03871, EC 1.2.3.1). Catalysed by aldehyde oxidase: AOX1, 102967431.
- (S)-Methylmalonate semialdehyde <=> L-3-Aminoisobutanoate. L-3-Aminoisobutanoate + 2-Oxoglutarate <=> (S)-Methylmalonate semialdehyde + L-Glutamate (R04188, EC 2.6.1.22). Catalysed by 4-aminobutyrate aminotransferase / (S)-3-amino-2-methylpropionate transaminase: ABAT.
- 2-Methylpropanoyl-CoA <=> [Dihydrolipoyllysine-residue (2-methylpropanoyl)transferase] S-(2-methylpropanoyl)dihydrolipoyllysine. 2-Methylpropanoyl-CoA + Enzyme N6-(dihydrolipoyl)lysine <=> CoA + [Dihydrolipoyllysine-residue (2-methylpropanoyl)transferase] S-(2-methylpropanoyl)dihydrolipoyllysine (R02662, EC 2.3.1.168). Catalysed by 2-oxoisovalerate dehydrogenase E2 component (dihydrolipoyl transacylase): DBT.
- (9Z,12Z,15Z)-Octadecatrienoic acid <=> Phosphatidylcholine. Phosphatidylcholine + H2O <=> 1-Acyl-sn-glycero-3-phosphocholine + (9Z,12Z,15Z)-Octadecatrienoic acid (R07859, EC 3.1.1.4). Catalysed by secretory phospholipase A2: PLA2G3 (102951081), PLA2G2C (102955993), PLA2G2F (102956283), PLA2G2D (102956556), PLA2G5 (102957111), PLA2G2E (102957589), PLA2G1B (102958779), PLA2G12B (102969127), 102970253; phospholipase B1, membrane-associated: PLB1 (102970451); cytosolic phospholipase A2: PLA2G4A (102948969), PLA2G4B (102959018), PLA2G4E (102959667), PLA2G4F (102959937), PLA2G4D (102964036); calcium-independent phospholipase A2: PLA2G6 (102968751); HRAS-like suppressor 3: PLA2G16 (102962180).
- Phosphatidylcholine <=> Phosphatidate. Phosphatidylcholine + H2O <=> Phosphatidate + Choline (R01310, EC 3.1.4.4). Catalysed by phospholipase D1/2: PLD1 (102962016), PLD2 (102971823); phospholipase D3/4: PLD3 (102955535).
- Phosphatidylcholine <=> Phosphatidylserine. Phosphatidylcholine + L-Serine <=> Phosphatidylserine + Choline (R07377). Catalysed by phosphatidylserine synthase 1: PTDSS1 (102959240).
- (9Z,12Z,15Z)-Octadecatrienoic acid <=> Phosphatidylcholine. Phosphatidylcholine + H2O <=> 2-Acyl-sn-glycero-3-phosphocholine + (9Z,12Z,15Z)-Octadecatrienoic acid (R07860, EC 3.1.1.32). Catalysed by HRAS-like suppressor 3: PLA2G16.
- Phenylpyruvate <=> 2-Hydroxyphenylacetate. Phenylpyruvate + Oxygen <=> 2-Hydroxyphenylacetate + CO2 (R01372, EC 1.13.11.27). Catalysed by 4-hydroxyphenylpyruvate dioxygenase: HPD.
- Phenylpyruvate <=> 2-Hydroxy-3-phenylpropenoate (R01378, EC 5.3.2.1). Catalysed by phenylpyruvate tautomerase: MIF (102955799).
- L-Phenylalanine <=> Phenylpyruvate. L-Phenylalanine + H2O + Oxygen <=> Phenylpyruvate + Ammonia + Hydrogen peroxide (R00689, EC 1.4.3.2). Catalysed by L-amino-acid oxidase: IL4I1, 107179172.
- Phenylacetic acid <=> Phenylacetaldehyde. Phenylacetaldehyde + NAD+ + H2O <=> Phenylacetic acid + NADH + H+ (R02536, EC 1.2.1.5). Catalysed by aldehyde dehydrogenase (NAD(P)+): ALDH3A1, ALDH3B2, ALDH3B1.
- Phenylacetic acid <=> Phenylacetaldehyde. Phenylacetaldehyde + NADP+ + H2O <=> Phenylacetic acid + NADPH + H+ (R02537, EC 1.2.1.5). Catalysed by aldehyde dehydrogenase (NAD(P)+): ALDH3A1, ALDH3B2, ALDH3B1.
- 3-Fumarylpyruvate <=> Fumarate + Pyruvate. 3-Fumarylpyruvate + H2O <=> Fumarate + Pyruvate (R01085, EC 3.7.1.5). Catalysed by acylpyruvate hydrolase: FAHD1 (102954443).
- Gentisate aldehyde <=> 2,5-Dihydroxybenzoate. 2,5-Dihydroxybenzoate + Hydrogen peroxide <=> Gentisate aldehyde + Oxygen + H2O (R02657, EC 1.2.3.1). Catalysed by aldehyde oxidase: AOX1, 102967431.
- L-Phenylalanine <=> Phenethylamine. L-Phenylalanine <=> Phenethylamine + CO2 (R00699, EC 4.1.1.28). Catalysed by aromatic-L-amino-acid/L-tryptophan decarboxylase: DDC.
- L-Phenylalanine <=> L-Tyrosine. Tetrahydrobiopterin + L-Phenylalanine + Oxygen <=> Dihydrobiopterin + L-Tyrosine + H2O (R01795, EC 1.14.16.1). Catalysed by phenylalanine-4-hydroxylase: PAH (102972479).
- L-Tyrosine + 3,4-Dihydroxy-L-phenylalanine <=> Dopaquinone. 3,4-Dihydroxy-L-phenylalanine + L-Tyrosine + Oxygen <=> Dopaquinone + 3,4-Dihydroxy-L-phenylalanine + H2O (R02078, EC 1.14.18.1). Catalysed by tyrosinase: TYR.
- 3-(4-Hydroxyphenyl)pyruvate <=> 2-Hydroxy-3-(4-hydroxyphenyl)propenoate (R03342, EC 5.3.2.1). Catalysed by phenylpyruvate tautomerase: MIF.
- 4-Hydroxyphenylacetaldehyde <=> 4-Hydroxyphenylacetate. 4-Hydroxyphenylacetaldehyde + NAD+ + H2O <=> 4-Hydroxyphenylacetate + NADH + H+ (R02695, EC 1.2.1.5). Catalysed by aldehyde dehydrogenase (NAD(P)+): ALDH3A1, ALDH3B2, ALDH3B1.
- 4-Hydroxyphenylacetaldehyde <=> 4-Hydroxyphenylacetate. 4-Hydroxyphenylacetaldehyde + NADP+ + H2O <=> 4-Hydroxyphenylacetate + NADPH + H+ (R02697, EC 1.2.1.5). Catalysed by aldehyde dehydrogenase (NAD(P)+): ALDH3A1, ALDH3B2, ALDH3B1.
- Mandelonitrile <=> Prunasin. Prunasin + H2O <=> Mandelonitrile + D-Glucose (R02558, EC 3.2.1.21). Catalysed by beta-glucosidase: GBA3 (102959330).
- Prunasin <=> Amygdalin. Prunasin + D-Glucose <=> Amygdalin + H2O (R02985, EC 3.2.1.21). Catalysed by beta-glucosidase: GBA3.
- Quercetin <=> Isoquercitrin. Isoquercitrin + H2O <=> Quercetin + beta-D-Glucose (R13065, EC 3.2.1.21). Catalysed by beta-glucosidase: GBA3.
- 4-Coumaryl alcohol <=> p-Hydroxyphenyl lignin (R04007, EC 1.11.1.7). Catalysed by peroxiredoxin 6: PRDX6 (102958542).
- Coniferyl alcohol <=> Guaiacyl lignin (R02596, EC 1.11.1.7). Catalysed by peroxiredoxin 6: PRDX6.
- Sinapyl alcohol <=> Syringyl lignin (R03919, EC 1.11.1.7). Catalysed by peroxiredoxin 6: PRDX6.
- cis-Aconitate <=> Itaconate. cis-Aconitate <=> Itaconate + CO2 (R02243, EC 4.1.1.6). Catalysed by aconitate decarboxylase: ACOD1 (102971647).
- Citrate <=> beta-Citryl-L-glutamate. ATP + Citrate + L-Glutamate <=> ADP + Orthophosphate + beta-Citryl-L-glutamate (R10677, EC 6.3.1.17). Catalysed by beta-citrylglutamate/N-acetylaspartylglutamate synthase: RIMKLB (102963865).
- 3-Phospho-D-glyceroyl phosphate <=> 2,3-Bisphospho-D-glycerate (R01662, EC 5.4.2.4). Catalysed by bisphosphoglycerate/phosphoglycerate mutase: BPGM.
- 2,3-Bisphospho-D-glycerate <=> 3-Phospho-D-glycerate. 2,3-Bisphospho-D-glycerate + Protein histidine <=> 3-Phospho-D-glycerate + Protein N(tau)-phospho-L-histidine (R01516, EC 5.4.2.11). Catalysed by bisphosphoglycerate/phosphoglycerate mutase: BPGM.
- 2,3-Bisphospho-D-glycerate <=> 2-Phospho-D-glycerate. 2,3-Bisphospho-D-glycerate + H2O <=> 2-Phospho-D-glycerate + Orthophosphate (R09532, EC 3.1.3.80). Catalysed by multiple inositol-polyphosphate phosphatase / 2,3-bisphosphoglycerate 3-phosphatase: MINPP1 (102971475).
- D-Ribulose 5-phosphate <=> D-Ribulose. ATP + D-Ribulose <=> ADP + D-Ribulose 5-phosphate (R01526, EC 2.7.1.47). Catalysed by D-ribulokinase: FGGY (102968004).
- GTP <=> GMP. GTP + H2O <=> GMP + Diphosphate (R00426, EC 3.6.1.9). Catalysed by ectonucleotide pyrophosphatase/phosphodiesterase family member 1/3: ENPP1, ENPP3.
- GMP <=> GDP. GDP + H2O <=> GMP + Orthophosphate (R00328, EC 3.6.1.5, 3.6.1.6). Catalysed by apyrase: ENTPD8, ENTPD1, ENTPD3; ectonucleoside triphosphate diphosphohydrolase 5/6: ENTPD5 (102958703), ENTPD6 (102966424); soluble calcium-activated nucleotidase 1: CANT1 (102968784); ectonucleoside triphosphate diphosphohydrolase 4: ENTPD4 (102952970).
- GDP <=> GTP. GTP + H2O <=> GDP + Orthophosphate (R00335, EC 3.6.1.5). Catalysed by apyrase: ENTPD8, ENTPD1, ENTPD3.
- Guanosine 3'-diphosphate 5'-triphosphate <=> Guanosine 3',5'-bis(diphosphate). Guanosine 3'-diphosphate 5'-triphosphate + H2O <=> Guanosine 3',5'-bis(diphosphate) + Orthophosphate (R03409, EC 3.6.1.11). Catalysed by exopolyphosphatase: PRUNE1 (102972492).
- Guanosine 3',5'-bis(diphosphate) <=> GDP. Guanosine 3',5'-bis(diphosphate) + H2O <=> GDP + Diphosphate (R00336, EC 3.1.7.2). Catalysed by guanosine-3',5'-bis(diphosphate) 3'-pyrophosphohydrolase: HDDC3 (102960029).
- GDP <=> GTP. GTP + Pyruvate <=> GDP + Phosphoenolpyruvate (R00430, EC 2.7.1.40). Catalysed by pyruvate kinase: PKM; pyruvate kinase isozymes R/L: PKLR.
- GTP <=> 3',5'-Cyclic GMP. GTP <=> 3',5'-Cyclic GMP + Diphosphate (R00434, EC 4.6.1.1, 4.6.1.2). Catalysed by adenylate cyclase 1: ADCY1 (102961712); adenylate cyclase 2: ADCY2 (102949732); adenylate cyclase 3: ADCY3 (102952000); adenylate cyclase 4: ADCY4 (102965866); adenylate cyclase 5: ADCY5 (102969833); adenylate cyclase 6: ADCY6 (102949044); adenylate cyclase 7: ADCY7 (102972917); adenylate cyclase 8: ADCY8 (102948581); adenylate cyclase 9: ADCY9 (102969003); adenylate cyclase 10: ADCY10 (102960312), 102963294; guanylate cyclase soluble subunit alpha: GUCY1A2 (102956040), GUCY1A3 (102969669); guanylate cyclase soluble subunit beta: GUCY1B3 (102963951), 102970885; heat-stable enterotoxin receptor: GUCY2C (102963095); guanylate cyclase 2D/E: GUCY2D (102960287), 102971963; guanylate cyclase 2F: GUCY2F (102949926); atrial natriuretic peptide receptor 2: NPR2 (102949070); guanylate cyclase 2G: 102972759.
- 3',5'-Cyclic GMP <=> GMP. 3',5'-Cyclic GMP + H2O <=> GMP (R01234, EC 3.1.4.17, 3.1.4.35). Catalysed by rod cGMP-specific 3',5'-cyclic phosphodiesterase subunit alpha: PDE6A (102951616); cGMP-inhibited 3',5'-cyclic phosphodiesterase B: PDE3B (102966458); dual 3',5'-cyclic-AMP and -GMP phosphodiesterase 11: PDE11A (102961308); calcium/calmodulin-dependent 3',5'-cyclic nucleotide phosphodiesterase: PDE1A (102951670), PDE1C (102968598), PDE1B (102969061); rod cGMP-specific 3',5'-cyclic phosphodiesterase subunit beta: PDE6B (102957730); cone cGMP-specific 3',5'-cyclic phosphodiesterase subunit alpha': PDE6C (102948622); retinal rod rhodopsin-sensitive cGMP 3',5'-cyclic phosphodiesterase subunit delta: PDE6D (102953985); retinal rod rhodopsin-sensitive cGMP 3',5'-cyclic phosphodiesterase subunit gamma: PDE6G (102972778); retinal cone rhodopsin-sensitive cGMP 3',5'-cyclic phosphodiesterase subunit gamma: PDE6H (102962054); high affinity cGMP-specific 3',5'-cyclic phosphodiesterase 9: PDE9A (102965326); cGMP-specific 3',5'-cyclic phosphodiesterase: PDE5A (102960740); cGMP-dependent 3',5'-cyclic phosphodiesterase: PDE2A (102955891); cAMP and cAMP-inhibited cGMP 3',5'-cyclic phosphodiesterase 10: PDE10A (102966722); cGMP-inhibited 3',5'-cyclic phosphodiesterase A: PDE3A (102969601).
- Guanine <=> GMP. GMP + Diphosphate <=> Guanine + 5-Phospho-alpha-D-ribose 1-diphosphate (R01229, EC 2.4.2.8). Catalysed by hypoxanthine phosphoribosyltransferase: HPRT1 (102954897).
- Xanthine <=> Xanthosine 5'-phosphate. Xanthosine 5'-phosphate + Diphosphate <=> Xanthine + 5-Phospho-alpha-D-ribose 1-diphosphate (R02142, EC 2.4.2.8). Catalysed by hypoxanthine phosphoribosyltransferase: HPRT1.
- Xanthosine 5'-phosphate <=> Xanthosine. Xanthosine 5'-phosphate + H2O <=> Xanthosine + Orthophosphate (R02719, EC 3.1.3.5). Catalysed by 5'-nucleotidase: NT5M, NT5C1B, NT5C, NT5C1A, NT5DC4, NT5C2; 5'-nucleotidase: NT5E.
- Xanthosine <=> Xanthine. Xanthosine + Orthophosphate <=> Xanthine + alpha-D-Ribose 1-phosphate (R02297, EC 2.4.2.1). Catalysed by purine-nucleoside phosphorylase: PNP.
- 1-Methylxanthine <=> 1,7-Dimethylxanthine. 1,7-Dimethylxanthine <=> 1-Methylxanthine (R07943, EC 1.14.14.1). Catalysed by cytochrome P450 family 1 subfamily A2: 102966939.
- 1,7-Dimethylxanthine <=> 5-Acetylamino-6-formylamino-3-methyluracil (R07940, EC 2.3.1.5). Catalysed by arylamine N-acetyltransferase: NAT1 (102955781).
- 1,7-Dimethylxanthine <=> 1,7-Dimethyluric acid (R07945, EC 1.14.14.1). Catalysed by cytochrome P450 family 1 subfamily A2: 102966939.
- 1,7-Dimethylxanthine <=> 1,7-Dimethyluric acid. 1,7-Dimethylxanthine + Oxygen + H2O <=> 1,7-Dimethyluric acid + Hydrogen peroxide (R07977, EC 1.17.3.2). Catalysed by xanthine dehydrogenase/oxidase: 102969928.
- dGTP <=> dGMP. dGTP + H2O <=> dGMP + Diphosphate (R01855, EC 3.6.1.-). Catalysed by XTP/dITP diphosphohydrolase: ITPA (102959510).
- Deoxyguanosine <=> dGMP. ATP + Deoxyguanosine <=> ADP + dGMP (R01967, EC 2.7.1.113). Catalysed by deoxycitidine/deoxyadenosine/deoxyguanosine kinase: DCK (102949132); deoxyguanosine kinase: DGUOK (102959296).
- Deoxyguanosine <=> dGMP. dGMP + H2O <=> Deoxyguanosine + Orthophosphate (R01968, EC 3.1.3.5, 3.1.3.89). Catalysed by 5'-nucleotidase: NT5M, NT5C1B, NT5C, NT5C1A, NT5DC4, NT5C2; 5'-deoxynucleotidase: HDDC2 (102963354); 5'-nucleotidase: NT5E.
- Deoxyguanosine <=> Guanine. Deoxyguanosine + Orthophosphate <=> Guanine + 2-Deoxy-D-ribose 1-phosphate (R01969, EC 2.4.2.1). Catalysed by purine-nucleoside phosphorylase: PNP.
- Dihydrofolate <=> Folate. Dihydrofolate + NAD+ <=> Folate + NADH + H+ (R02235, EC 1.5.1.3). Catalysed by dihydrofolate reductase: DHFR.
- Folate <=> Tetrahydrofolate. Tetrahydrofolate + 2 NAD+ <=> Folate + 2 NADH + 2 H+ (R00937, EC 1.5.1.3). Catalysed by dihydrofolate reductase: DHFR.
- Tetrahydrofolate <=> 10-Formyltetrahydrofolate. 10-Formyltetrahydrofolate + NADP+ + H2O <=> Tetrahydrofolate + CO2 + NADPH + H+ (R00941, EC 1.5.1.6). Catalysed by formyltetrahydrofolate dehydrogenase: ALDH1L2 (102969433), ALDH1L1 (102971961).
- 5,10-Methylenetetrahydrofolate <=> 5-Methyltetrahydrofolate. 5-Methyltetrahydrofolate + NADP+ <=> 5,10-Methylenetetrahydrofolate + NADPH + H+ (R01224, EC 1.5.1.53). Catalysed by methylenetetrahydrofolate reductase (NADPH): MTHFR (102969340).
- Tetrahydrofolate <=> Folinic acid. Folinic acid + L-Glutamate <=> Tetrahydrofolate + N-Formyl-L-glutamate (R03189, EC 2.1.2.5). Catalysed by glutamate formiminotransferase / formiminotetrahydrofolate cyclodeaminase: FTCD.
- Folinic acid <=> 5,10-Methenyltetrahydrofolate. ATP + Folinic acid + H+ <=> ADP + Orthophosphate + 5,10-Methenyltetrahydrofolate (R02301, EC 6.3.3.2). Catalysed by 5-formyltetrahydrofolate cyclo-ligase: MTHFS (102969437).
- 5,10-Methenyltetrahydrofolate <=> 5-Formiminotetrahydrofolate. 5-Formiminotetrahydrofolate + H+ <=> 5,10-Methenyltetrahydrofolate + Ammonia (R02302, EC 4.3.1.4). Catalysed by glutamate formiminotransferase / formiminotetrahydrofolate cyclodeaminase: FTCD.
- Tetrahydrofolate <=> 10-Formyltetrahydrofolate. L-Methionyl-tRNA + 10-Formyltetrahydrofolate <=> Tetrahydrofolate + N-Formylmethionyl-tRNA (R03940, EC 2.1.2.9). Catalysed by methionyl-tRNA formyltransferase: MTFMT (102961111).
- Tetrahydrofolate <=> 5,10-Methenyltetrahydrofolate. 5'-Phosphoribosylglycinamide + 5,10-Methenyltetrahydrofolate + H2O <=> 5'-Phosphoribosyl-N-formylglycinamide + Tetrahydrofolate (R04326, EC 2.1.2.2). Catalysed by phosphoribosylamine--glycine ligase / phosphoribosylglycinamide formyltransferase / phosphoribosylformylglycinamidine cyclo-ligase: GART.
- Folate <=> Tetrahydrofolate. Tetrahydrofolate + 2 NADP+ <=> Folate + 2 NADPH + 2 H+ (R00940, EC 1.5.1.3). Catalysed by dihydrofolate reductase: DHFR.
- Dihydrofolate <=> Folate. Dihydrofolate + NADP+ <=> Folate + NADPH + H+ (R02236, EC 1.5.1.3). Catalysed by dihydrofolate reductase: DHFR.
- L-Methionine <=> 4-Methylthio-2-oxobutanoic acid. L-Methionine + H2O + Oxygen <=> 4-Methylthio-2-oxobutanoic acid + Ammonia + Hydrogen peroxide (R00648, EC 1.4.3.2). Catalysed by L-amino-acid oxidase: IL4I1, 107179172.
- Methanethiol <=> Hydrogen sulfide. Methanethiol + Oxygen + H2O <=> Hydrogen sulfide + Formaldehyde + Hydrogen peroxide (R01851, EC 1.8.3.4). Catalysed by methanethiol oxidase: SELENBP1 (102954291).
- Thiosulfate <=> Sulfite. Thiosulfate + Cyanide ion <=> Sulfite + Thiocyanate (R01931, EC 2.8.1.1). Catalysed by thiosulfate/3-mercaptopyruvate sulfurtransferase: TST.
- ADP <=> AMP. ADP + H2O <=> AMP + Orthophosphate (R00122, EC 3.6.1.5). Catalysed by apyrase: ENTPD8, ENTPD1, ENTPD3.
- AMP <=> Adenosine. ATP + Adenosine <=> ADP + AMP (R00185, EC 2.7.1.20). Catalysed by adenosine kinase: ADK (102955082).
- Adenosine <=> Adenine. Adenosine + Orthophosphate <=> Adenine + alpha-D-Ribose 1-phosphate (R01561, EC 2.4.2.1). Catalysed by purine-nucleoside phosphorylase: PNP; purine-nucleoside/S-methyl-5'-thioadenosine phosphorylase / adenosine deaminase: LACC1.
- AMP <=> Adenine. AMP + Diphosphate <=> Adenine + 5-Phospho-alpha-D-ribose 1-diphosphate (R00190, EC 2.4.2.7). Catalysed by adenine phosphoribosyltransferase: APRT (102973018).
- P1,P4-Bis(5'-adenosyl)tetraphosphate <=> ATP. P1,P4-Bis(5'-adenosyl)tetraphosphate + H2O <=> ATP + AMP (R00184, EC 3.6.1.17). Catalysed by bis(5'-nucleosidyl)-tetraphosphatase: NUDT2 (102968333).
- ATP <=> AMP. ATP + H2O <=> AMP + Diphosphate (R00087, EC 3.6.1.9). Catalysed by ectonucleotide pyrophosphatase/phosphodiesterase family member 1/3: ENPP1, ENPP3.
- ATP <=> 3',5'-Cyclic AMP. ATP <=> 3',5'-Cyclic AMP + Diphosphate (R00089, EC 4.6.1.1). Catalysed by adenylate cyclase 1: ADCY1; adenylate cyclase 2: ADCY2; adenylate cyclase 3: ADCY3; adenylate cyclase 4: ADCY4; adenylate cyclase 5: ADCY5; adenylate cyclase 6: ADCY6; adenylate cyclase 7: ADCY7; adenylate cyclase 8: ADCY8; adenylate cyclase 9: ADCY9; adenylate cyclase 10: ADCY10, 102963294.
